1720313.0 (lanl/friendlyNets): Pyrimidine metabolism
Organism: Bittarella massiliensis (ex Durand et al. 2017)
41 reactions and 39 genes.
The model file names no subsystems; reactions are grouped by the subsystem or pathway that their identifiers have in BiGG, VMH, KEGG or MetaCyc, so a group may be only a fragment of its pathway.

- ATP + CMP + H+ <=> ADP + CDP in the cytosol. ATP:CMP phosphotransferase (EC 2.7.4.14, 2.7.4.25), encoded by WP_044992899.1 or WP_021661022.1.
- ATP + CDP => ADP + CTP in the cytosol. ATP:CDP phosphotransferase (EC 2.7.4.6), no gene assigned.
- trdrd + CTP => dCTP + trdox + H2O in the cytosol. 2'-Deoxyuridine 5'-triphosphate:oxydized-thioredoxin 2'-oxidoreductase (EC 1.17.4.2), encoded by WP_021659856.1.
- NADPH + H+ + trdox <=> NADP + trdrd in the cytosol. NADPH:oxidized-thioredoxin oxidoreductase (EC 1.6.4.5, 1.8.1.9), encoded by WP_161222308.1 or WP_021658037.1 or WP_021657924.1.
- UTP + trdrd => dUTP + H2O + trdox in the cytosol. 2'-Deoxyuridine 5'-triphosphate:oxydized-thioredoxin 2'-oxidoreductase (EC 1.17.4.2), encoded by WP_021659856.1.
- H2O + dUTP => PPi + 2 H+ + dUMP in the cytosol. dUTP nucleotidohydrolase (EC 3.6.1.19, 3.6.1.23), encoded by WP_021658304.1.
- ATP + H+ + dUMP <=> dUDP + ADP in the cytosol. ATP:dUMP phosphotransferase (EC 2.7.4.4, 2.7.4.9), encoded by WP_243148032.1.
- H2O + dUMP => Phosphate + Deoxyuridine in the cytosol. 2'-Deoxyuridine 5'-monophosphate phosphohydrolase (EC 3.1.3.5), encoded by WP_021658727.1 or WP_021658095.1.
- Deoxyuridine + ATP => ADP + H+ + dUMP in the cytosol. ATP:deoxyuridine 5'-phosphotransferase (EC 2.7.1.21), encoded by WP_021658042.1.
- 5-10-Methylenetetrahydrofolate + dUMP => dTMP + Dihydrofolate in the cytosol. 5,10-Methylenetetrahydrofolate:dUMP C-methyltransferase (EC 2.1.1.45), no gene assigned.
- dTMP + H2O => Thymidine + Phosphate in the cytosol. Thymidylate 5'-phosphohydrolase (EC 3.1.3.35, 3.1.3.5), encoded by WP_021658727.1 or WP_021658095.1.
- ATP + Thymidine => ADP + H+ + dTMP in the cytosol. ATP:thymidine 5'-phosphotransferase (EC 2.7.1.21), encoded by WP_021658042.1.
- ATP + H+ + dTMP <=> ADP + dTDP in the cytosol. ATP:dTMP phosphotransferase (EC 2.7.4.12, 2.7.4.13, 2.7.4.9), encoded by WP_243148032.1.
- ATP + dTDP => ADP + TTP in the cytosol. ATP:dTDP phosphotransferase (EC 2.7.4.6), no gene assigned.
- Phosphate + Deoxyuridine <=> Uracil + deoxyribose-1-phosphate in the cytosol. deoxyuridine:orthophosphate 2-deoxy-D-ribosyltransferase (EC 2.4.2.1, 2.4.2.23, 2.4.2.3), encoded by WP_044992692.1 or WP_192926643.1 or WP_044992808.1 or WP_059003122.1.
- Uracil + ribose-5-phosphate => Pseudouridine 5'-phosphate + H2O in the cytosol. uracil hydro-lyase (adding D-ribose 5-phosphate;pseudouridine-5'-phosphate-forming) (EC 3.2.-.-, 4.2.1.70), encoded by WP_021658273.1.
- Uracil + PRPP => PPi + H+ + UMP in the cytosol. UMP:diphosphate phospho-alpha-D-ribosyltransferase (EC 2.4.2.9), encoded by WP_021659362.1.
- H2O + UMP => Uridine + Phosphate in the cytosol. Uridine 5'-monophosphate phosphohydrolase (EC 3.1.3.5), encoded by WP_021658095.1 or WP_021658727.1.
- H2O + Uridine <=> Uracil + D-Ribose in the cytosol. Uridine ribohydrolase (EC 3.2.2.3, 3.2.2.8), encoded by WP_021659375.1 or WP_021659659.1.
- Phosphate + Uridine <=> Uracil + Ribose 1-phosphate in the cytosol. Uridine:phosphate alpha-D-ribosyltransferase (EC 2.4.2.2, 2.4.2.3), encoded by WP_002578723.1 or WP_021658562.1 or WP_021657967.1 or WP_052537588.1 or WP_021660595.1.
- H2O + Cytidine <=> Cytosine + D-Ribose in the cytosol. Cytidine ribohydrolase (EC 3.2.2.3, 3.2.2.8), encoded by WP_021659375.1 or WP_021659659.1.
- ATP + H+ + UMP <=> ADP + UDP in the cytosol. ATP:UMP phosphotransferase (EC 2.7.4.14, 2.7.4.22, 2.7.4.4), encoded by WP_021658615.1.
- H2O + CTP => PPi + CMP + 2 H+ in the cytosol. CTP diphosphohydrolase (diphosphate-forming) (EC 3.6.1.-, 3.6.1.65, 3.6.1.8), encoded by WP_052537626.1.
- dCMP + ATP + H+ <=> dCDP + ADP in the cytosol. ATP:dCMP phosphotransferase (EC 2.7.4.14, 2.7.4.25), encoded by WP_044992899.1 or WP_021661022.1.
- H2O + dCMP => Deoxycytidine + Phosphate in the cytosol. 2'-Deoxycytidine 5'-monophosphate phosphohydrolase (EC 3.1.3.-, 3.1.3.5), encoded by WP_021658095.1 or WP_021658727.1.
- H2O + H+ + Deoxycytidine => NH3 + Deoxyuridine in the cytosol. Deoxycytidine aminohydrolase (EC 3.5.4.14, 3.5.4.5), encoded by WP_021660369.1.
- H2O + H+ + dCMP => dUMP + NH3 in the cytosol. dCMP aminohydrolase (EC 3.5.4.12), encoded by WP_021660367.1.
- S-Dihydroorotate + H2O <=> N-Carbamoyl-L-aspartate + H+ in the cytosol. (S)-Dihydroorotate amidohydrolase (EC 3.5.2.3), encoded by WP_021658481.1 or WP_021661118.1.
- 2',3'-Cyclic CMP + H2O => 3'-CMP + H+ in the cytosol. 2',3'-Cyclic CMP 3'-nucleotidohydrolase (EC 3.1.4.16), encoded by WP_161213257.1.
- H2O + CMP => Cytidine + Phosphate in the cytosol. Cytidine-5'-monophosphate phosphohydrolase (EC 3.1.3.5, 3.1.3.91), encoded by WP_021658727.1 or WP_021658095.1.
- H2O + H+ + Cytidine => NH3 + Uridine in the cytosol. Cytidine aminohydrolase (EC 3.5.4.5), encoded by WP_021660369.1.
- 2',3'-Cyclic UMP + H2O => 3'-UMP + H+ in the cytosol. 2',3'-Cyclic UMP 3'-nucleotidohydrolase (EC 3.1.4.16), encoded by WP_161213257.1.
- H2O + 2 ATP + L-Glutamine + H2CO3 => 2 ADP + Phosphate + L-Glutamate + 2 H+ + Carbamoylphosphate in the cytosol. hydrogen-carbonate:L-glutamine amido-ligase (ADP-forming, carbamate-phosphorylating) (EC 6.3.5.5), encoded by WP_021658486.1 and WP_021658485.1.
- L-Aspartate + Carbamoylphosphate => Phosphate + H+ + N-Carbamoyl-L-aspartate in the cytosol. Carbamoyl-phosphate:L-aspartate carbamoyltransferase (EC 2.1.3.2), encoded by WP_044992008.1.
- NAD + S-Dihydroorotate <=> NADH + H+ + Orotate in the cytosol. (S)-dihydroorotate:NAD+ oxidoreductase (EC 1.3.1.14, 1.3.3.2), encoded by WP_044992016.1 or WP_052537597.1.
- Orotate + PRPP => PPi + H+ + Orotidylic acid in the cytosol. Orotidine-5'-phosphate:diphosphate phospho-alpha-D-ribosyl-transferase (EC 2.4.2.10), encoded by WP_044991961.1.
- Orotidylic acid + H+ => CO2 + UMP in the cytosol. orotidine-5'-phosphate carboxy-lyase (UMP-forming) (EC 4.1.1.23), encoded by WP_192926645.1.
- ATP + UDP => ADP + UTP in the cytosol. ATP:UDP phosphotransferase (EC 2.7.4.6), no gene assigned.
- H2O + UTP => PPi + 2 H+ + UMP in the cytosol. Uridine triphosphate pyrophosphohydrolase (EC 3.6.1.19, 3.6.1.8), encoded by WP_052537626.1.
- H2O + ATP + L-Glutamine + UTP => ADP + Phosphate + L-Glutamate + CTP + 2 H+ in the cytosol. UTP:L-glutamine amido-ligase (ADP-forming) (EC 6.3.4.2), encoded by WP_021658006.1.
- ATP + NH3 + UTP => ADP + Phosphate + CTP + 2 H+ in the cytosol. UTP:ammonia ligase(ADP-forming) (EC 6.3.4.2), encoded by WP_021658006.1.